Exchange/demand reaction in Salmonella enterica subsp enterica serovar Typhi str ST0208
Subsystem of AGORA2 Salmonella enterica subsp enterica serovar Typhi str ST0208, a genome-scale metabolic model of Salmonella enterica subsp enterica serovar Typhi str ST0208, version 2.01. It holds 226 reactions and 111 genes.

1. Demand for ATP, Cytosolic
   ATP + H2O => ADP + H+ + phosphate  (cytosol)

2. DNA replication
   => DNA replication  (cytosol)
   Genes: unknown genes and Y3W_RS0106400 and (WP_001281213.1 or Y3W_RS0111705) and unknown gene and Y3W_RS0117460 and Y3W_RS0120385 and (Y3W_RS0104460 or Y3W_RS0117465 or WP_001842002.1) and unknown gene and Y3W_RS0113280 and Y3W_RS0111970 and unknown gene and (Y3W_RS0102375 or WP_000783716.1 or WP_000918867.1) and (WP_000072047.1 or Y3W_RS0111960) and Y3W_RS0106725 and Y3W_RS0102520 and Y3W_RS0120535 and Y3W_RS0121205 and Y3W_RS0116980 and unknown genes and Y3W_RS0111975 and Y3W_RS0102555

3. Protein biosynthesis
   => Protein biosynthesis  (cytosol)
   Genes: Y3W_RS0114260 and Y3W_RS0121530 and Y3W_RS0114340 and Y3W_RS0113415 and Y3W_RS0114255 and Y3W_RS0100780 and Y3W_RS0114245 and Y3W_RS0114320 and Y3W_RS0100990 and Y3W_RS0114350 and Y3W_RS0108660 and Y3W_RS0114380 and Y3W_RS0109285 and Y3W_RS0102380 and Y3W_RS0114355 and Y3W_RS0114345 and (Y3W_RS0117385 or Y3W_RS0121210) and Y3W_RS0114305 and Y3W_RS0114335 and Y3W_RS0114310 and Y3W_RS0120820 and Y3W_RS0109110 and Y3W_RS0114795 and (Y3W_RS0114270 or Y3W_RS0117390) and Y3W_RS0118530 and Y3W_RS0114330 and Y3W_RS0114360 and Y3W_RS0118325 and Y3W_RS0109105 and unknown gene and Y3W_RS0113205 and Y3W_RS0109115 and Y3W_RS0109290 and unknown gene and Y3W_RS0114280 and Y3W_RS0114325 and Y3W_RS0114295 and (Y3W_RS0122575 or Y3W_RS0114535) and Y3W_RS0100785 and Y3W_RS0104305 and Y3W_RS0108285 and Y3W_RS0114300 and Y3W_RS0106350 and Y3W_RS0120375 and Y3W_RS0114265 and Y3W_RS0121095 and Y3W_RS0100480 and Y3W_RS0114370 and Y3W_RS0109100 and Y3W_RS0122040 and Y3W_RS0116205 and Y3W_RS0120475 and Y3W_RS0114375 and Y3W_RS0114365 and Y3W_RS0118835 and Y3W_RS0100985 and Y3W_RS0114290 and Y3W_RS0116245 and Y3W_RS0114315 and Y3W_RS0111185 and Y3W_RS0108280 and Y3W_RS0117825 and Y3W_RS0118850 and (WP_001285161.1 or Y3W_RS0114210) and Y3W_RS0104310 and unknown gene and Y3W_RS0113410 and Y3W_RS0114285 and Y3W_RS0124205 and Y3W_RS0113850 and Y3W_RS0109465 and Y3W_RS0118535 and Y3W_RS0109090 and Y3W_RS0111200 and Y3W_RS0118545 and unknown gene and Y3W_RS0113420

4. RNA transcription
   => RNA transcription  (cytosol)
   Genes: Y3W_RS0113405 and Y3W_RS0102405 and unknown gene and Y3W_RS0118845 and unknown gene and Y3W_RS0113400 and Y3W_RS0102370 and Y3W_RS0100150 and unknown gene and (WP_001031036.1 or Y3W_RS0101070) and Y3W_RS0112610 and (Y3W_RS0108665 or WP_000239725.1) and Y3W_RS0114250

Boundary reactions, cytosol, leaves the system: 4-Hydroxy-benzyl alcohol; 5-deoxyribose; 5-Methylthio-D-ribose; S-Adenosyl-4-methylthio-2-oxobutanoate; Hydroquinone; Sodium; Biotin; 5-Deoxyadenosine; [ThiS protein].

Boundary reactions, cytosol, both ways: 4,5-dihydroxy-2,3-pentanedione; Produced biomass; Peptidoglycan polymer (n-1 subunits); 5,6-Dimethylbenzimidazole; Sulfur; Thiocarboxy-[ThiS protein].

Boundary reactions, extracellular space, both ways: (S)-propane-1,2-diol; 1,5-Diaminopentane; 2-Dehydro-3-deoxy-D-gluconate; 2-Demethylmenaquinone 8; (3,4-dihydroxyphenyl)acetate; L-dopa; 3-Hydroxyphenylacetate; 4-Aminobutanoate; 5-Aminosalicylic Acid (Mesalamine); 5-Fluorouracil; 7-Aminoclonazepam; chenodeoxycholate; Acetate; N-Acetyl-5-Aminosalicylic Acid; Acetaldehyde; N-acetyl-D-glucosamine; N-Acetylisoniazid; N-acetylneuraminate; Adenine; Adenosine; Adenosylcobalamin; 2-Oxoglutarate; D-alanine; L-alanine; L-alanyl-L-aspartate; L-alanyl-L-glutamine; L-alanyl-L-glutamate; L-alanylglycine; L-alanyl-L-histidine; L-alanyl-L-leucine; L-alanyl-L-threonine; 7-Amino Nitrozepam; L-arabinose; Arbutin; L-arginine; L-asparagine; L-aspartate; benzoate; Benzamide; calcium(2+); Cob(I)alamin; Cob(II)alamin; Cadmium; L-cysteinylglycine; Chloramphenicol; Cholate; Citrate; Chloride; Carbon dioxide; Co2+; L-Carnitine; cytosine; crotonobetaine; Cu2+; L-cysteine; Cytidine; Clonazepam; 2-deoxyadenosine; deoxycholic acid; Deoxycytidine; Gemcitabine; 2,2-Difluorodeoxyuridine; glycochenodeoxycholate; Deoxyguanosine; 5,6-Dihydro-5-fluorouracil; Deoxyinosine; Dimethyl sulfide; Dimethyl sulfoxide; Dopamine; 2-deoxy-D-ribose; Deoxyuridine; Ethanolamine; Ethanol; 5-Fluorocytosine; Fe2+; Fe3+; Ferrichrome; Formate; D-Fructose; L-Fucose 1-phosphate; L-fucose; Fumarate; D-Glucose 6-phosphate; D-Galactose; D-Galactarate; galactitol; D-Galacturonate; D-Glucosamine; gamma-butyrobetaine; glycolaldehyde; glycocholate; D-glucose; D-gluconate; D-glucarate(2-); D-glucuronate; L-glutamine; L-glutamate; Glycine; Glycyl-L-asparagine; Glycyl-L-aspartate; glycine betaine; Glycerol; Glycerol 3-phosphate; Gly-Cys; Glycyl-L-glutamine; Glycyl-L-glutamate; Glycylleucine; Glycyl-L-methionine; Glycylphenylalanine; Glycylproline; Glycyl-L-tyrosine; Guanosine; proton; Water; Hydrogen sulfide; Hexadecanoate (n-C16:0); Hg2+; L-histidine; Hypoxanthine; L-Idonate; L-isoleucine; Inosine; Isoniazid; potassium; D-lactate; L-lactate; L-leucine; L-lysine; L-malate; Maltose; Maltohexaose; maltotriose; D-Mannose; D-Mannose 6-phosphate; mannotriose (beta-1,4); Melibiose; methanol; D-Methionine; L-methionine; L-methionyl-L-alanine; L-methionine-R-sulfoxide; L-Methionine Sulfoxide; magnesium; Mn2+; D-Mannitol; Menaquinone 8; Sodium; Nitrosochloramphenicol; Ammonium; nickel.

Boundary reactions, extracellular space, both ways: NMN; Nitrite; Nitrate; Nitrazepam, Benzalin, Neozepam; O2; Oxaloacetate; octadecanoate (n-C18:0); Ornithine; oxalate(2-); Lead; p-Cresol; L-phenylalanine; Protoheme; hydrogenphosphate; Pimelate; (R)-Pantothenate; Propionate; Diphosphate; Phenylpropanoate; L-proline; Putrescine; Pyruvate; D-ribose; Riboflavin; L-Rhamnose; Salicin; D-glucitol; selenate; selenite; D-serine; L-serine; Siroheme; sulfate; Spermidine; o-Succinylbenzoate; Succinate; Sucrose; Taurine; taurocholate; taurochenodeoxycholate; Taurodeoxycholic acid; Thiamin; Thymidine; trimethylamine; Trimethylamine N-oxide; Trehalose; L-tryptophan; thiosulfate(2-); tetradecanoate (n-C14:0); L-tyrosine; uracil; Uridine; L-valine; Xanthine; xanthosine; aldehydo-D-xylose; Zinc.

Genes: Y3W_RS0106400, WP_001281213.1, Y3W_RS0111705, Y3W_RS0117460, Y3W_RS0120385, Y3W_RS0104460, Y3W_RS0117465, WP_001842002.1, Y3W_RS0113280, Y3W_RS0111970, Y3W_RS0102375, WP_000783716.1, WP_000918867.1, WP_000072047.1, Y3W_RS0111960, Y3W_RS0106725, Y3W_RS0102520, Y3W_RS0120535, Y3W_RS0121205, Y3W_RS0116980, Y3W_RS0111975, Y3W_RS0102555, Y3W_RS0114260, Y3W_RS0121530, Y3W_RS0114340, Y3W_RS0113415, Y3W_RS0114255, Y3W_RS0100780, Y3W_RS0114245, Y3W_RS0114320, Y3W_RS0100990, Y3W_RS0114350, Y3W_RS0108660, Y3W_RS0114380, Y3W_RS0109285, Y3W_RS0102380, Y3W_RS0114355, Y3W_RS0114345, Y3W_RS0117385, Y3W_RS0121210, Y3W_RS0114305, Y3W_RS0114335, Y3W_RS0114310, Y3W_RS0120820, Y3W_RS0109110, Y3W_RS0114795, Y3W_RS0114270, Y3W_RS0117390, Y3W_RS0118530, Y3W_RS0114330, Y3W_RS0114360, Y3W_RS0118325, Y3W_RS0109105, Y3W_RS0113205, Y3W_RS0109115, Y3W_RS0109290, Y3W_RS0114280, Y3W_RS0114325, Y3W_RS0114295, Y3W_RS0122575, Y3W_RS0114535, Y3W_RS0100785, Y3W_RS0104305, Y3W_RS0108285, Y3W_RS0114300, Y3W_RS0106350, Y3W_RS0120375, Y3W_RS0114265, Y3W_RS0121095, Y3W_RS0100480, Y3W_RS0114370, Y3W_RS0109100, Y3W_RS0122040, Y3W_RS0116205, Y3W_RS0120475, Y3W_RS0114375, Y3W_RS0114365, Y3W_RS0118835, Y3W_RS0100985, Y3W_RS0114290, Y3W_RS0116245, Y3W_RS0114315, Y3W_RS0111185, Y3W_RS0108280, Y3W_RS0117825, Y3W_RS0118850, WP_001285161.1, Y3W_RS0114210, Y3W_RS0104310, Y3W_RS0113410, Y3W_RS0114285, Y3W_RS0124205, Y3W_RS0113850, Y3W_RS0109465, Y3W_RS0118535, Y3W_RS0109090, Y3W_RS0111200, Y3W_RS0118545, Y3W_RS0113420, Y3W_RS0113405, Y3W_RS0102405, Y3W_RS0118845, Y3W_RS0113400, Y3W_RS0102370, Y3W_RS0100150, WP_001031036.1, Y3W_RS0101070, Y3W_RS0112610, Y3W_RS0108665, WP_000239725.1, Y3W_RS0114250